Organism: Mus musculus
Category: Metabolic

## Reactions
1. NADH + Dihydroxyacetone phosphate + Hydrogen Ion => NAD + Glycerol 3-phosphate; catalysed by Glycerol-3-phosphate dehydrogenase [NAD(+)], cytoplasmic (Gpd1)
2. Palmitoleyl-CoA + Glycerol 3-phosphate => Coenzyme A + LPA(16:1(9Z)/0:0); catalysed by Glycerol-3-phosphate acyltransferase 1, mitochondrial (Gpam)
3. Transport: LPA(16:1(9Z)/0:0) [Mitochondrial Outer Membrane] => LPA(16:1(9Z)/0:0) [Endoplasmic Reticulum Membrane]
4. LPA(16:1(9Z)/0:0) + cis-Vaccenoyl-CoA => Coenzyme A + PA(16:1(9Z)/18:1(11Z)); catalysed by 1-acyl-sn-glycerol-3-phosphate acyltransferase beta (Agpat2)
5. PA(16:1(9Z)/18:1(11Z)) + Water => DG(16:1(9Z)/18:1(11Z)/0:0) + Phosphate; catalysed by Phosphatidate phosphatase LPIN1 (Lpin1)
6. alpha-Linolenoyl-CoA + DG(16:1(9Z)/18:1(11Z)/0:0) => Coenzyme A + TG(16:1(9Z)/18:1(11Z)/18:3(9Z,12Z,15Z)); catalysed by Diacylglycerol O-acyltransferase 1 (Dgat1)

## Linked pathways
Glycolysis via Dihydroxyacetone phosphate

## Proteins
Diacylglycerol O-acyltransferase 1 (Dgat1, Q9Z2A7); Glycerol-3-phosphate acyltransferase 1, mitochondrial (Gpam, Q61586); Phosphatidate phosphatase LPIN1 (Lpin1, Q91ZP3); 1-acyl-sn-glycerol-3-phosphate acyltransferase beta (Agpat2, Q8K3K7); Glycerol-3-phosphate dehydrogenase [NAD(+)], cytoplasmic (Gpd1, P13707)

## Metabolites
Coenzyme A; DG(16:1(9Z)/18:1(11Z)/0:0); Dihydroxyacetone phosphate; Glycerol 3-phosphate; Hydrogen Ion; LPA(16:1(9Z)/0:0); NAD; NADH; PA(16:1(9Z)/18:1(11Z)); Palmitoleyl-CoA; Phosphate; TG(16:1(9Z)/18:1(11Z)/18:3(9Z,12Z,15Z)); Water; alpha-Linolenoyl-CoA; cis-Vaccenoyl-CoA

## Description
A triglyceride (TG, triacylglycerol, TAG, or triacylglyceride) is an ester derived from glycerol and three fatty acids. Triglycerides are the main constituents of body fat in humans and other animals, as well as vegetable fat. They are also present in the blood to enable the bidirectional transference of adipose fat and blood glucose from the liver, and are a major component of human skin oils (Wikipedia). De novo biosynthesis of triglycerides is also known as the phosphatidic acid pathway, and it is mainly associated with the liver and adipose tissue. All membrane-localized enzymes are coloured dark green in the image. First, dihydroxyacetone phosphate (or glycerone phosphate) from glycolysis is used by the cytosolic enzyme glycerol-3-phosphate dehydrogenase [NAD(+)] to synthesize sn-glycerol 3-phosphate. Second, the mitochondrial outer membrane enzyme glycerol-3-phosphate acyltransferase esterifies an acyl-group to the sn-1 position of sn-glycerol 3-phosphate to form 1-acyl-sn-glycerol 3-phosphate (lysophosphatidic acid or LPA). The next three steps are localized to the endoplasmic reticulum membrane. The enzyme 1-acyl-sn-glycerol-3-phosphate acyltransferase converts LPA into phosphatidic acid (1,2-diacyl-sn-glycerol 3-phosphate) by esterifying an acyl-group to the sn-2 position of the glycerol backbone. Next, magnesium-dependent phosphatidate phosphatase catalyzes the conversion of phosphatidic acid into diacylglycerol. Last, the enzyme diacylglycerol O-acyltransferase synthesizes triacylglycerol from diacylglycerol and a fatty acyl-CoA.

Pathway: De Novo Triacylglycerol Biosynthesis TG(16:1(9Z)/18:1(11Z)/18:3(9Z,12Z,15Z)) (SMP0065525, PW066535)